AGORA2 Streptococcus agalactiae GB00887: Transport, extracellular (part 1 of 3)
Organism: Streptococcus agalactiae GB00887
473 reactions and 134 genes.

1. Transport of D-Glucuronate (in),1-hydroxy S-ibuprofen-glucuronide
   1-hydroxy S-ibuprofen-glucuronide [extracellular space] -> 1-hydroxy S-ibuprofen-glucuronide [cytosol]
   Genes: 1154936.3.335_58.peg or 1154936.3.336_58.peg

2. beta-glucuronidase reaction product export,1-hydroxy S-ibuprofen
   1-hydroxy S-ibuprofen [cytosol] -> 1-hydroxy S-ibuprofen [extracellular space]

3. transport of D-Glucuronate 1-OH-midazolam-glucuronide
   1-OH-midazolam-glucuronide [extracellular space] -> 1-OH-midazolam-glucuronide [cytosol]
   Genes: 1154936.3.335_58.peg or 1154936.3.336_58.peg

4. beta-glucuronidase reaction product export 1-OH-midazolam
   1-OH-midazolam [cytosol] -> 1-OH-midazolam [extracellular space]

5. transport of D-Glucuronate 2-hydroxy-atorvastatin-acyl-glucuronide
   2-hydroxy-atorvastatin-acyl-glucuronide [extracellular space] -> 2-hydroxy-atorvastatin-acyl-glucuronide [cytosol]
   Genes: 1154936.3.335_58.peg or 1154936.3.336_58.peg

6. beta-glucuronidase reaction product export 2-hydroxy-atorvastatin-acid / ortho-hydroxy-atorvastatin acid
   2-hydroxy-atorvastatin-acid / ortho-hydroxy-atorvastatin acid [cytosol] -> 2-hydroxy-atorvastatin-acid / ortho-hydroxy-atorvastatin acid [extracellular space]

7. transport of D-Glucuronate 2-hydroxy-atorvastatin-lactone-glucuronide
   2-hydroxy-atorvastatin-lactone-glucuronide [extracellular space] -> 2-hydroxy-atorvastatin-lactone-glucuronide [cytosol]
   Genes: 1154936.3.335_58.peg or 1154936.3.336_58.peg

8. beta-glucuronidase reaction product export 2-hydroxy-atorvastatin-lactone / ortho-hydroxy-atorvastatin lactone
   2-hydroxy-atorvastatin-lactone / ortho-hydroxy-atorvastatin lactone [cytosol] -> 2-hydroxy-atorvastatin-lactone / ortho-hydroxy-atorvastatin lactone [extracellular space]

9. Transport of D-Glucuronate (in),2-hydroxy S-ibuprofen-glucuronide
   2-hydroxy S-ibuprofen-glucuronide [extracellular space] -> 2-hydroxy S-ibuprofen-glucuronide [cytosol]
   Genes: 1154936.3.335_58.peg or 1154936.3.336_58.peg

10. beta-glucuronidase reaction product export,2-hydroxy-S-ibuprofen
   2-hydroxy-S-ibuprofen [cytosol] -> 2-hydroxy-S-ibuprofen [extracellular space]

11. transport of D-Glucuronate 2-Hydroxy Carbamazepine Glucuronide
   2-Hydroxy Carbamazepine Glucuronide [extracellular space] -> 2-Hydroxy Carbamazepine Glucuronide [cytosol]
   Genes: 1154936.3.335_58.peg or 1154936.3.336_58.peg

12. beta-glucuronidase reaction product export 2-Hydroxycarbamazepine
   2-Hydroxycarbamazepine [cytosol] -> 2-Hydroxycarbamazepine [extracellular space]

13. transport of D-Glucuronate 2-Hydroxymetronidazole Glucuronide
   2-Hydroxymetronidazole Glucuronide [extracellular space] -> 2-Hydroxymetronidazole Glucuronide [cytosol]
   Genes: 1154936.3.335_58.peg or 1154936.3.336_58.peg

14. beta-glucuronidase reaction product export 2-Hydroxymetronidazole
   2-Hydroxymetronidazole [cytosol] -> 2-Hydroxymetronidazole [extracellular space]

15. Transport of D-Glucuronate (in),3-hydroxy S-ibuprofen-glucuronide
   3-hydroxy S-ibuprofen-glucuronide [extracellular space] -> 3-hydroxy S-ibuprofen-glucuronide [cytosol]
   Genes: 1154936.3.335_58.peg or 1154936.3.336_58.peg

16. beta-glucuronidase reaction product export,3-hydroxy S-ibuprofen
   3-hydroxy S-ibuprofen [cytosol] -> 3-hydroxy S-ibuprofen [extracellular space]

17. beta-glucuronidase reaction product export 3-methoxy-acetaminophen
   3-methoxy-acetaminophen [cytosol] -> 3-methoxy-acetaminophen [extracellular space]

18. transport of D-Glucuronate 3-Hydroxy Carbamazepine Glucuronide
   3-Hydroxy Carbamazepine Glucuronide [extracellular space] -> 3-Hydroxy Carbamazepine Glucuronide [cytosol]
   Genes: 1154936.3.335_58.peg or 1154936.3.336_58.peg

19. beta-glucuronidase reaction product export 3-Hydroxycarbamazepine
   3-Hydroxycarbamazepine [cytosol] -> 3-Hydroxycarbamazepine [extracellular space]

20. transport of D-Glucuronate 3-Hydroxydesloratadine Glucuronide
   3-Hydroxydesloratadine Glucuronide [extracellular space] -> 3-Hydroxydesloratadine Glucuronide [cytosol]
   Genes: 1154936.3.335_58.peg or 1154936.3.336_58.peg

21. beta-glucuronidase reaction product export 3-Hydroxydesloratadine
   3-Hydroxydesloratadine [cytosol] -> 3-Hydroxydesloratadine [extracellular space]

22. transport of D-Glucuronate 3-Hydroxy N-Desethylamiodarone Glucuronide (3-Hydroxy_MDEA_Glc) (M15)
   3-Hydroxy N-Desethylamiodarone Glucuronide (3-Hydroxy_MDEA_Glc) (M15) [extracellular space] -> 3-Hydroxy N-Desethylamiodarone Glucuronide (3-Hydroxy_MDEA_Glc) (M15) [cytosol]
   Genes: 1154936.3.335_58.peg or 1154936.3.336_58.peg

23. beta-glucuronidase reaction product export 3-Hydroxy N-Desethylamiodarone (3-Hydroxy_MDEA) (M8)
   3-Hydroxy N-Desethylamiodarone (3-Hydroxy_MDEA) (M8) [cytosol] -> 3-Hydroxy N-Desethylamiodarone (3-Hydroxy_MDEA) (M8) [extracellular space]

24. transport of D-Glucuronate 3-Hydroxymorphinan O-Glucuronide
   3-Hydroxymorphinan O-Glucuronide [extracellular space] -> 3-Hydroxymorphinan O-Glucuronide [cytosol]
   Genes: 1154936.3.335_58.peg or 1154936.3.336_58.peg

25. beta-glucuronidase reaction product export 3-Hydroxymorphinan
   3-Hydroxymorphinan [cytosol] -> 3-Hydroxymorphinan [extracellular space]

26. transport of D-Glucuronate 4-Dehydroxytempol 1-O-Glucuronide
   4-Dehydroxytempol 1-O-Glucuronide [extracellular space] -> 4-Dehydroxytempol 1-O-Glucuronide [cytosol]
   Genes: 1154936.3.335_58.peg or 1154936.3.336_58.peg

27. beta-glucuronidase reaction product export 4-Dehydroxytempol
   4-Dehydroxytempol [cytosol] -> 4-Dehydroxytempol [extracellular space]

28. transport of D-Glucuronate 4-OH-midazolam-glucuronide
   4-OH-midazolam-glucuronide [extracellular space] -> 4-OH-midazolam-glucuronide [cytosol]
   Genes: 1154936.3.335_58.peg or 1154936.3.336_58.peg

29. beta-glucuronidase reaction product export 4-OH-midazolam
   4-OH-midazolam [cytosol] -> 4-OH-midazolam [extracellular space]

30. transport of D-Glucuronate 4-Hydroxydiclofenac Glucuronide
   4-Hydroxydiclofenac Glucuronide [extracellular space] -> 4-Hydroxydiclofenac Glucuronide [cytosol]
   Genes: 1154936.3.335_58.peg or 1154936.3.336_58.peg

31. beta-glucuronidase reaction product export 4-Hydroxydiclofenac
   4-Hydroxydiclofenac [cytosol] -> 4-Hydroxydiclofenac [extracellular space]

32. transport of D-Glucuronate 4-Hydroxybenzyl Ketoprofen Glucuronide
   4-Hydroxybenzyl Ketoprofen Glucuronide [extracellular space] -> 4-Hydroxybenzyl Ketoprofen Glucuronide [cytosol]
   Genes: 1154936.3.335_58.peg or 1154936.3.336_58.peg

33. beta-glucuronidase reaction product export 4-Hydroxybenzyl Ketoprofen
   4-Hydroxybenzyl Ketoprofen [cytosol] -> 4-Hydroxybenzyl Ketoprofen [extracellular space]

34. transport of D-Glucuronate 4-Hydroxy Levamisole Glucuronide
   4-Hydroxy Levamisole Glucuronide [extracellular space] -> 4-Hydroxy Levamisole Glucuronide [cytosol]
   Genes: 1154936.3.335_58.peg or 1154936.3.336_58.peg

35. beta-glucuronidase reaction product export 4-Hydroxy Levamisole (M1)
   4-Hydroxy Levamisole (M1) [cytosol] -> 4-Hydroxy Levamisole (M1) [extracellular space]

36. transport of D-Glucuronate 4-Hydroxymethamphetamine Glucuronide
   4-Hydroxymethamphetamine Glucuronide [extracellular space] -> 4-Hydroxymethamphetamine Glucuronide [cytosol]
   Genes: 1154936.3.335_58.peg or 1154936.3.336_58.peg

37. beta-glucuronidase reaction product export 4-Hydroxymethamphetamine
   4-Hydroxymethamphetamine [cytosol] -> 4-Hydroxymethamphetamine [extracellular space]

38. transport of D-Glucuronate 4-Hydroxypropranolol Glucuronide
   4-Hydroxypropranolol Glucuronide [extracellular space] -> 4-Hydroxypropranolol Glucuronide [cytosol]
   Genes: 1154936.3.335_58.peg or 1154936.3.336_58.peg

39. beta-glucuronidase reaction product export 4-Hydroxypropanolol
   4-Hydroxypropanolol [cytosol] -> 4-Hydroxypropanolol [extracellular space]

40. transport of D-Glucuronate 4-Hydroxy Triazolam Glucuronide
   4-Hydroxy Triazolam Glucuronide [extracellular space] -> 4-Hydroxy Triazolam Glucuronide [cytosol]
   Genes: 1154936.3.335_58.peg or 1154936.3.336_58.peg

41. beta-glucuronidase reaction product export 4-Hydroxytriazolam
   4-Hydroxytriazolam [cytosol] -> 4-Hydroxytriazolam [extracellular space]

42. transport of D-Glucuronate 4-Hydroxyvoriconazole Glucuronide
   4-Hydroxyvoriconazole Glucuronide [extracellular space] -> 4-Hydroxyvoriconazole Glucuronide [cytosol]
   Genes: 1154936.3.335_58.peg or 1154936.3.336_58.peg

43. beta-glucuronidase reaction product export 4-Hydroxyvoriconazole
   4-Hydroxyvoriconazole [cytosol] -> 4-Hydroxyvoriconazole [extracellular space]

44. transport of D-Glucuronate 5-hydroxy-fluvastatin-glucuronide
   5-hydroxy-fluvastatin-glucuronide [extracellular space] -> 5-hydroxy-fluvastatin-glucuronide [cytosol]
   Genes: 1154936.3.335_58.peg or 1154936.3.336_58.peg

45. beta-glucuronidase reaction product export 5-hydroxy-fluvastatin
   5-hydroxy-fluvastatin [cytosol] -> 5-hydroxy-fluvastatin [extracellular space]

46. transport of D-Glucuronate 5-Hydroxy-Sulfapyridine-O-Glucuronide
   5-Hydroxy-Sulfapyridine-O-Glucuronide [extracellular space] -> 5-Hydroxy-Sulfapyridine-O-Glucuronide [cytosol]
   Genes: 1154936.3.335_58.peg or 1154936.3.336_58.peg

47. beta-glucuronidase reaction product export 5-Hydroxy-Sulfapyridine
   5-Hydroxy-Sulfapyridine [cytosol] -> 5-Hydroxy-Sulfapyridine [extracellular space]

48. transport of D-Glucuronate 6-beta-OH-gliclazide-glucuronide
   6-beta-OH-gliclazide-glucuronide [extracellular space] -> 6-beta-OH-gliclazide-glucuronide [cytosol]
   Genes: 1154936.3.335_58.peg or 1154936.3.336_58.peg

49. beta-glucuronidase reaction product export 6-beta-OH-gliclazide
   6-beta-OH-gliclazide [cytosol] -> 6-beta-OH-gliclazide [extracellular space]

50. transport of D-Glucuronate 6-hydroxy-fluvastatin-glucuronide
   6-hydroxy-fluvastatin-glucuronide [extracellular space] -> 6-hydroxy-fluvastatin-glucuronide [cytosol]
   Genes: 1154936.3.335_58.peg or 1154936.3.336_58.peg

51. beta-glucuronidase reaction product export 6-hydroxy-fluvastatin
   6-hydroxy-fluvastatin [cytosol] -> 6-hydroxy-fluvastatin [extracellular space]

52. Transport of D-Glucuronate (in),7-beta-OH-gliclazide-glucuronide
   7-beta-OH-gliclazide-glucuronide [extracellular space] -> 7-beta-OH-gliclazide-glucuronide [cytosol]
   Genes: 1154936.3.335_58.peg or 1154936.3.336_58.peg

53. beta-glucuronidase reaction product export,7-beta-OH-gliclazide
   7-beta-OH-gliclazide [cytosol] -> 7-beta-OH-gliclazide [extracellular space]

54. transport of D-Glucuronate 7-hydroxy-Efavirenz Glucuronide
   7-hydroxy-Efavirenz Glucuronide [extracellular space] -> 7-hydroxy-Efavirenz Glucuronide [cytosol]
   Genes: 1154936.3.335_58.peg or 1154936.3.336_58.peg

55. beta-glucuronidase reaction product export 7-hydroxy-Efavirenz
   7-hydroxy-Efavirenz [cytosol] -> 7-hydroxy-Efavirenz [extracellular space]

56. transport of D-Glucuronate 8 14-Dihydroxyefavirenz Glucuronide
   8,14-Dihydroxyefavirenz Glucuronide [extracellular space] -> 8,14-Dihydroxyefavirenz Glucuronide [cytosol]
   Genes: 1154936.3.335_58.peg or 1154936.3.336_58.peg

57. beta-glucuronidase reaction product export 8 14-Dihydroxyefavirenz
   8,14-Dihydroxyefavirenz [cytosol] -> 8,14-Dihydroxyefavirenz [extracellular space]

58. transport of D-Glucuronate 8-hydroxy-Efavirenz Glucuronide
   8-hydroxy-Efavirenz Glucuronide [extracellular space] -> 8-hydroxy-Efavirenz Glucuronide [cytosol]
   Genes: 1154936.3.335_58.peg or 1154936.3.336_58.peg

59. beta-glucuronidase reaction product export 8-hydroxy-Efavirenz
   8-hydroxy-Efavirenz [cytosol] -> 8-hydroxy-Efavirenz [extracellular space]

60. Acetaldehyde Reversible Transport
   Acetaldehyde [extracellular space] <-> Acetaldehyde [cytosol]

61. N-acetylglucosamine transport via proton symport irreversible
   N-acetyl-D-glucosamine [extracellular space] + H+ [extracellular space] -> N-acetyl-D-glucosamine [cytosol] + H+ [cytosol]

62. N-Acetyl-D-glucosamine transport via PEP:Pyr PTS, EC 2.7.1.69
   N-acetyl-D-glucosamine [extracellular space] + Phosphoenolpyruvate [cytosol] -> N-acetyl-D-glucosamine 6-phosphate(2-) [cytosol] + Pyruvate [cytosol]
   Genes: unknown genes and SAG0345_RS118110

63. transport of D-Glucuronate Acetaminophen glucuronide
   Acetaminophen glucuronide [extracellular space] -> Acetaminophen glucuronide [cytosol]
   Genes: 1154936.3.335_58.peg or 1154936.3.336_58.peg

64. transport of D-Glucuronate Acetaminophen Glucuronide
   Acetaminophen Glucuronide [extracellular space] -> Acetaminophen Glucuronide [cytosol]
   Genes: 1154936.3.335_58.peg or 1154936.3.336_58.peg

65. beta-glucuronidase reaction product export Acetaminophen
   acetaminophen/ paracetamol [cytosol] -> acetaminophen/ paracetamol [extracellular space]

66. N-acetylneuraminic acid uptake via ABC transporter
   N-acetylneuraminate [extracellular space] + ATP [cytosol] + H2O [cytosol] -> N-acetylneuraminate [cytosol] + ADP [cytosol] + H+ [cytosol] + phosphate [cytosol]

67. R acetoin diffusion
   (R)-Acetoin [extracellular space] <-> (R)-Acetoin [cytosol]

68. transport of D-Glucuronate Acetyl 4-Aminobenzoylglycine Glucuronide
   Acetyl 4-Aminobenzoylglycine Glucuronide [extracellular space] -> Acetyl 4-Aminobenzoylglycine Glucuronide [cytosol]
   Genes: 1154936.3.335_58.peg or 1154936.3.336_58.peg

69. beta-glucuronidase reaction product export Acetyl 4-Aminobenzoylglycine
   Acetyl 4-Aminobenzoylglycine [cytosol] -> Acetyl 4-Aminobenzoylglycine [extracellular space]

70. acetate transporter
   Acetate [extracellular space] <-> Acetate [cytosol]

71. Adenosylcobalamin transport via ABC system
   Adenosylcobalamin [extracellular space] + ATP [cytosol] + H2O [cytosol] -> Adenosylcobalamin [cytosol] + ADP [cytosol] + H+ [cytosol] + phosphate [cytosol]
   Genes: 1154936.3.396_58.peg

72. L-alanyl-L-aspartate transport via ABC system
   L-alanyl-L-aspartate [extracellular space] + ATP [cytosol] + H2O [cytosol] -> ADP [cytosol] + L-alanyl-L-aspartate [cytosol] + H+ [cytosol] + phosphate [cytosol]
   Genes: SAG0345_RS110550 or (SAG0345_RS110560 or SAG0345_RS113345) or (SAG0345_RS113340 or SAG0345_RS110555) or SAG0345_RS110570

73. L-alanyl-L-glutamine transport via ABC system
   L-alanyl-L-glutamine [extracellular space] + ATP [cytosol] + H2O [cytosol] -> ADP [cytosol] + L-alanyl-L-glutamine [cytosol] + H+ [cytosol] + phosphate [cytosol]
   Genes: SAG0345_RS110550 or (SAG0345_RS110560 or SAG0345_RS113345) or (SAG0345_RS110555 or SAG0345_RS113340) or SAG0345_RS110570

74. L-alanyl-L-glutamate transport via ABC system
   L-alanyl-L-glutamate [extracellular space] + ATP [cytosol] + H2O [cytosol] -> ADP [cytosol] + L-alanyl-L-glutamate [cytosol] + H+ [cytosol] + phosphate [cytosol]
   Genes: SAG0345_RS110550 or (SAG0345_RS110560 or SAG0345_RS113345) or (SAG0345_RS110555 or SAG0345_RS113340) or SAG0345_RS110570

75. L-alanylglycine transport via ABC system
   L-alanylglycine [extracellular space] + ATP [cytosol] + H2O [cytosol] -> ADP [cytosol] + L-alanylglycine [cytosol] + H+ [cytosol] + phosphate [cytosol]
   Genes: SAG0345_RS110550 or (SAG0345_RS110560 or SAG0345_RS113345) or (SAG0345_RS113340 or SAG0345_RS110555) or SAG0345_RS110570

76. L-alanyl-L-histidine transport via ABC system
   L-alanyl-L-histidine [extracellular space] + ATP [cytosol] + H2O [cytosol] -> ADP [cytosol] + L-alanyl-L-histidine [cytosol] + H+ [cytosol] + phosphate [cytosol]
   Genes: SAG0345_RS110550 or (SAG0345_RS113345 or SAG0345_RS110560) or (SAG0345_RS113340 or SAG0345_RS110555) or SAG0345_RS110570

77. L-alanyl-L-leucine transport via ABC system
   L-alanyl-L-leucine [extracellular space] + ATP [cytosol] + H2O [cytosol] -> ADP [cytosol] + L-alanyl-L-leucine [cytosol] + H+ [cytosol] + phosphate [cytosol]
   Genes: SAG0345_RS110550 or (SAG0345_RS113345 or SAG0345_RS110560) or (SAG0345_RS110555 or SAG0345_RS113340) or SAG0345_RS110570

78. L-alanyl-L-threonine transport via ABC system
   L-alanyl-L-threonine [extracellular space] + ATP [cytosol] + H2O [cytosol] -> ADP [cytosol] + L-alanyl-L-threonine [cytosol] + H+ [cytosol] + phosphate [cytosol]
   Genes: SAG0345_RS110550 or (SAG0345_RS110560 or SAG0345_RS113345) or (SAG0345_RS113340 or SAG0345_RS110555) or SAG0345_RS110570

79. L-Alanine Reversible Transport via Proton Symport
   L-alanine [extracellular space] + H+ [extracellular space] <-> L-alanine [cytosol] + H+ [cytosol]

80. transport of D-Glucuronate 4-Hydroxyalprazolam Glucuronide
   4-Hydroxyalprazolam Glucuronide [extracellular space] -> 4-Hydroxyalprazolam Glucuronide [cytosol]
   Genes: 1154936.3.335_58.peg or 1154936.3.336_58.peg

81. beta-glucuronidase reaction product export 4-Hydroxyalprazolam
   4-Hydroxyalprazolam [cytosol] -> 4-Hydroxyalprazolam [extracellular space]

82. transport of D-Glucuronate Alpha-Hydroxyalprazolam Glucuronide
   Alpha-Hydroxyalprazolam Glucuronide [extracellular space] -> Alpha-Hydroxyalprazolam Glucuronide [cytosol]
   Genes: 1154936.3.335_58.peg or 1154936.3.336_58.peg

83. beta-glucuronidase reaction product export Alpha-Hydroxyalprazolam
   Alpha-Hydroxyalprazolam [cytosol] -> Alpha-Hydroxyalprazolam [extracellular space]

84. transport of D-Glucuronate Desmethylalfentanil Glucuronide (AM14 Glucuronide)
   Desmethylalfentanil Glucuronide (AM14 Glucuronide) [extracellular space] -> Desmethylalfentanil Glucuronide (AM14 Glucuronide) [cytosol]
   Genes: 1154936.3.335_58.peg or 1154936.3.336_58.peg

85. beta-glucuronidase reaction product export Desmethylalfentanil (AM14)
   Desmethylalfentanil (AM14) [cytosol] -> Desmethylalfentanil (AM14) [extracellular space]

86. beta-glucuronidase reaction product export AM1c (cyclosporine)
   AM1c (cyclosporine) [cytosol] -> AM1c (cyclosporine) [extracellular space]

87. transport of D-Glucuronate AM1c-glucuronide (cyclosporine)
   AM1c-glucuronide (cyclosporine) [extracellular space] -> AM1c-glucuronide (cyclosporine) [cytosol]
   Genes: 1154936.3.335_58.peg or 1154936.3.336_58.peg

88. transport of D-Glucuronate N-(4-Hydroxyphenyl)Propanamide Glucuronide (AM5 Glucuronide)
   N-(4-Hydroxyphenyl)Propanamide Glucuronide (AM5 Glucuronide) [extracellular space] -> N-(4-Hydroxyphenyl)Propanamide Glucuronide (AM5 Glucuronide) [cytosol]
   Genes: 1154936.3.335_58.peg or 1154936.3.336_58.peg

89. beta-glucuronidase reaction product export N-(4-Hydroxyphenyl)Propanamide (AM5)
   N-(4-Hydroxyphenyl)Propanamide (AM5) [cytosol] -> N-(4-Hydroxyphenyl)Propanamide (AM5) [extracellular space]

90. transport of D-Glucuronate Desmethylnoralfentanil Glucuronide (AM6 Glucuronide)
   Desmethylnoralfentanil Glucuronide (AM6 Glucuronide) [extracellular space] -> Desmethylnoralfentanil Glucuronide (AM6 Glucuronide) [cytosol]
   Genes: 1154936.3.335_58.peg or 1154936.3.336_58.peg

91. beta-glucuronidase reaction product export Desmethylnoralfentanil (AM6)
   Desmethylnoralfentanil (AM6) [cytosol] -> Desmethylnoralfentanil (AM6) [extracellular space]

92. transport of D-Glucuronate Carboxylamiodarone Glucuronide (M19)
   Carboxylamiodarone Glucuronide (M19) [extracellular space] -> Carboxylamiodarone Glucuronide (M19) [cytosol]
   Genes: 1154936.3.335_58.peg or 1154936.3.336_58.peg

93. beta-glucuronidase reaction product export Carboxylamiodarone (M12)
   Carboxylamiodarone (M12) [cytosol] -> Carboxylamiodarone (M12) [extracellular space]

94. transport of D-Glucuronate Amiodarone Glucuronide (M16)
   Amiodarone Glucuronide (M16) [extracellular space] -> Amiodarone Glucuronide (M16) [cytosol]
   Genes: 1154936.3.335_58.peg or 1154936.3.336_58.peg

95. beta-glucuronidase reaction product export Amiodarone
   Amiodarone [cytosol] -> Amiodarone [extracellular space]

96. transport of D-Glucuronate Amantadine M6 Glucuronide
   Amantadine M6 Glucuronide [extracellular space] -> Amantadine M6 Glucuronide [cytosol]
   Genes: 1154936.3.335_58.peg or 1154936.3.336_58.peg

97. beta-glucuronidase reaction product export Oxidation Product Of M3 M6
   Oxidation Product Of M3 M6 [cytosol] -> Oxidation Product Of M3 M6 [extracellular space]

98. transport of D-Glucuronate 4-Aminobenzoylglycine Glucuronide
   4-Aminobenzoylglycine Glucuronide [extracellular space] -> 4-Aminobenzoylglycine Glucuronide [cytosol]
   Genes: 1154936.3.335_58.peg or 1154936.3.336_58.peg

99. beta-glucuronidase reaction product export 4-Aminobenzoylglycine
   4-Aminobenzoylglycine [cytosol] -> 4-Aminobenzoylglycine [extracellular space]

100. arbutin transport via PEP:Pyr PTS
   Arbutin [extracellular space] + Phosphoenolpyruvate [cytosol] -> Arbutin 6-phosphate [cytosol] + Pyruvate [cytosol]
   Genes: unknown gene and (SAG0345_RS119570 or SAG0345_RS118260) and SAG0345_RS118110 and (SAG0345_RS119570 or SAG0345_RS118260) and (SAG0345_RS119570 or SAG0345_RS118260)

101. L-arabinose transport via ABC system, EC 3.6.3.17
   L-arabinose [extracellular space] + ATP [cytosol] + H2O [cytosol] -> ADP [cytosol] + L-arabinose [cytosol] + H+ [cytosol] + phosphate [cytosol]
   Genes: SAG0345_RS111085

102. L-arginine transport via ABC system, EC 3.6.3.21
   L-arginine [extracellular space] + ATP [cytosol] + H2O [cytosol] -> ADP [cytosol] + L-arginine [cytosol] + H+ [cytosol] + phosphate [cytosol]
   Genes: 1154936.3.2009_30.peg

103. Y+Lat2 Utilized Transport
   L-arginine [extracellular space] + Ornithine [cytosol] <-> L-arginine [cytosol] + Ornithine [extracellular space]
   Genes: 1154936.3.781.peg or 1154936.3.823.peg

104. L arginine transport in via proton symport
   L-arginine [extracellular space] + H+ [extracellular space] -> L-arginine [cytosol] + H+ [cytosol]

105. arsenobetaine transport in via ABC system
   Arsenobetaine [extracellular space] + ATP [cytosol] + H2O [cytosol] -> ADP [cytosol] + Arsenobetaine [cytosol] + H+ [cytosol] + phosphate [cytosol]
   Genes: SAG0345_RS119105 and SAG0345_RS119105 and SAG0345_RS119100

106. arsenobetaine transport in via proton symport
   Arsenobetaine [extracellular space] + H+ [extracellular space] <-> Arsenobetaine [cytosol] + H+ [cytosol]
   Genes: SAG0345_RS117445 or SAG0345_RS117450

107. L-asparagine reversible transport via proton symport
   L-asparagine [extracellular space] + H+ [extracellular space] <-> L-asparagine [cytosol] + H+ [cytosol]

108. L-aspartate reversible transport via proton symport
   L-aspartate [extracellular space] + H+ [extracellular space] <-> L-aspartate [cytosol] + H+ [cytosol]

109. beta-glucuronidase reaction product export atorvastatin-acid
   atorvastatin-acid [cytosol] -> atorvastatin-acid [extracellular space]

110. transport of D-Glucuronate atorvastatin-acyl-glucuronide / G2
   atorvastatin-acyl-glucuronide / G2 [extracellular space] -> atorvastatin-acyl-glucuronide / G2 [cytosol]
   Genes: 1154936.3.335_58.peg or 1154936.3.336_58.peg

111. transport of D-Glucuronate atorvastatin-ether-glucuronide -G1
   atorvastatin-ether-glucuronide -G1 [extracellular space] -> atorvastatin-ether-glucuronide -G1 [cytosol]
   Genes: 1154936.3.335_58.peg or 1154936.3.336_58.peg

112. transport of D-Glucuronate atorvastatin-lactone-ether-glucuronide / G3
   atorvastatin-lactone-ether-glucuronide / G3 [extracellular space] -> atorvastatin-lactone-ether-glucuronide / G3 [cytosol]
   Genes: 1154936.3.335_58.peg or 1154936.3.336_58.peg

113. beta-glucuronidase reaction product export atorvastatin-lactone
   atorvastatin-lactone [cytosol] -> atorvastatin-lactone [extracellular space]

114. transport of D-Glucuronate Bis-(P-Hydroxy-Phenyl)-Pyridyl-2-Methane Glucuronide
   Bis-(P-Hydroxy-Phenyl)-Pyridyl-2-Methane Glucuronide [extracellular space] -> Bis-(P-Hydroxy-Phenyl)-Pyridyl-2-Methane Glucuronide [cytosol]
   Genes: 1154936.3.335_58.peg or 1154936.3.336_58.peg

115. beta-glucuronidase reaction product export (Bis-(P-Hydroxyphenyl)-Pyridyl-2-Methane
   (Bis-(P-Hydroxyphenyl)-Pyridyl-2-Methane [cytosol] -> (Bis-(P-Hydroxyphenyl)-Pyridyl-2-Methane [extracellular space]

116. beta-glucuronidase reaction product export BILR 355
   BILR 355 [cytosol] -> BILR 355 [extracellular space]

117. transport of D-Glucuronate BILR M10
   BILR M10 [extracellular space] -> BILR M10 [cytosol]
   Genes: 1154936.3.335_58.peg or 1154936.3.336_58.peg

118. transport of D-Glucuronate BILR M12
   BILR M12 [extracellular space] -> BILR M12 [cytosol]
   Genes: 1154936.3.335_58.peg or 1154936.3.336_58.peg

119. beta-glucuronidase reaction product export BILR M14
   BILR M14 [cytosol] -> BILR M14 [extracellular space]

120. transport of D-Glucuronate BILR M15
   BILR M15 [extracellular space] -> BILR M15 [cytosol]
   Genes: 1154936.3.335_58.peg or 1154936.3.336_58.peg

121. transport of D-Glucuronate BILR M16
   BILR M16 [extracellular space] -> BILR M16 [cytosol]
   Genes: 1154936.3.335_58.peg or 1154936.3.336_58.peg

122. beta-glucuronidase reaction product export BILR M7
   BILR M7 [cytosol] -> BILR M7 [extracellular space]

123. transport of D-Glucuronate Bosentan Glucuronide
   Bosentan Glucuronide [extracellular space] -> Bosentan Glucuronide [cytosol]
   Genes: 1154936.3.335_58.peg or 1154936.3.336_58.peg

124. beta-glucuronidase reaction product export Bosentan
   Bosentan [cytosol] -> Bosentan [extracellular space]

125. Biotin transport via ABC system
   ATP [cytosol] + Biotin [extracellular space] + H2O [cytosol] -> ADP [cytosol] + Biotin [cytosol] + H+ [cytosol] + phosphate [cytosol]
   Genes: 1154936.3.1646_16.peg or 1154936.3.725_16.peg

126. transport of D-Glucuronate Benzoic acid glucuronide
   Benzoic Acid Glucuronide [extracellular space] -> Benzoic Acid Glucuronide [cytosol]
   Genes: 1154936.3.335_58.peg or 1154936.3.336_58.peg

127. beta-glucuronidase reaction product export Benzoate
   benzoate [cytosol] -> benzoate [extracellular space]

128. Transport of D-Glucuronate (in),S-carboxy ibuprofen glucuronide
   S-carboxy ibuprofen glucuronide [extracellular space] -> S-carboxy ibuprofen glucuronide [cytosol]
   Genes: 1154936.3.335_58.peg or 1154936.3.336_58.peg

129. beta-glucuronidase reaction product export,S-carboxy ibuprofen
   S-carboxy ibuprofen [cytosol] -> S-carboxy ibuprofen [extracellular space]

130. Calcium transport via proton antiport, irreversible
   calcium(2+) [extracellular space] + H+ [cytosol] -> calcium(2+) [cytosol] + H+ [extracellular space]

131. transport of D-Glucuronate Carbamazepine Glucuronide
   Carbamazepine Glucuronide [extracellular space] -> Carbamazepine Glucuronide [cytosol]
   Genes: 1154936.3.335_58.peg or 1154936.3.336_58.peg

132. beta-glucuronidase reaction product export Carbamazepine
   Carbamazepine [cytosol] -> Carbamazepine [extracellular space]

133. transport of D-Glucuronate CD6168 Glucuronide
   CD6168 Glucuronide [extracellular space] -> CD6168 Glucuronide [cytosol]
   Genes: 1154936.3.335_58.peg or 1154936.3.336_58.peg

134. beta-glucuronidase reaction product export CD6168
   CD6168 [cytosol] -> CD6168 [extracellular space]

135. cellobiose transport via PEPPyr PTS
   cellobiose [extracellular space] + Phosphoenolpyruvate [cytosol] -> 6-Phospho-beta-D-glucosyl-(1,4)-D-glucose [cytosol] + Pyruvate [cytosol]
   Genes: (SAG0345_RS119795 and SAG0345_RS119785) or SAG0345_RS119790

136. L-cysteinylglycine transport via ABC system
   ATP [cytosol] + L-cysteinylglycine [extracellular space] + H2O [cytosol] -> ADP [cytosol] + L-cysteinylglycine [cytosol] + H+ [cytosol] + phosphate [cytosol]
   Genes: SAG0345_RS110550 or (SAG0345_RS113345 or SAG0345_RS110560) or (SAG0345_RS110555 or SAG0345_RS113340) or SAG0345_RS110570

137. transport of D-Glucuronate Chloramphenicol 3-Glucuronide
   Chloramphenicol 3-Glucuronide [extracellular space] -> Chloramphenicol 3-Glucuronide [cytosol]
   Genes: 1154936.3.335_58.peg or 1154936.3.336_58.peg

138. choline transport via ABC system
   ATP [cytosol] + Choline [extracellular space] + H2O [cytosol] -> ADP [cytosol] + Choline [cytosol] + H+ [cytosol] + phosphate [cytosol]
   Genes: SAG0345_RS115565 and SAG0345_RS115570 and SAG0345_RS115560 and SAG0345_RS115575

139. Choline ABC transport
   ATP [cytosol] + Choline sulfate [extracellular space] + H2O [cytosol] -> ADP [cytosol] + Choline sulfate [cytosol] + H+ [cytosol] + phosphate [cytosol]
   Genes: SAG0345_RS115560 and SAG0345_RS115575 and SAG0345_RS115565 and SAG0345_RS115570

140. transport of D-Glucuronate Carboxycelecoxib Glucuronide
   Carboxycelecoxib Glucuronide [extracellular space] -> Carboxycelecoxib Glucuronide [cytosol]
   Genes: 1154936.3.335_58.peg or 1154936.3.336_58.peg

141. beta-glucuronidase reaction product export Carboxycelecoxib
   Carboxycelecoxib [cytosol] -> Carboxycelecoxib [extracellular space]

142. transport of D-Glucuronate Celecoxib Glucuronide
   Celecoxib Glucuronide [extracellular space] -> Celecoxib Glucuronide [cytosol]
   Genes: 1154936.3.335_58.peg or 1154936.3.336_58.peg

143. beta-glucuronidase reaction product export Celecoxib
   Celecoxib [cytosol] -> Celecoxib [extracellular space]

144. beta-glucuronidase reaction product export Clopidogrel Carboxylic Acid
   Clopidogrel Carboxylic Acid [cytosol] -> Clopidogrel Carboxylic Acid [extracellular space]

145. transport of D-Glucuronate Clopidogrel Acyl-Beta-D-Glucuronide
   Clopidogrel Acyl-Beta-D-Glucuronide [extracellular space] -> Clopidogrel Acyl-Beta-D-Glucuronide [cytosol]
   Genes: 1154936.3.335_58.peg or 1154936.3.336_58.peg

146. CO2 Transporter via Diffusion
   CO2 [extracellular space] <-> CO2 [cytosol]

147. cobalt transport in/out via permease (no H+)
   Co2+ [cytosol] <-> Co2+ [extracellular space]
   Genes: SAG0345_RS112295 or SAG0345_RS117860 or SAG0345_RS114225

148. L-carnitine transport via ABC system
   ATP [cytosol] + L-Carnitine [extracellular space] + H2O [cytosol] -> ADP [cytosol] + L-Carnitine [cytosol] + H+ [cytosol] + phosphate [cytosol]
   Genes: SAG0345_RS115575 and SAG0345_RS115560 and SAG0345_RS115570 and SAG0345_RS115565

149. beta-glucuronidase reaction product export cerivastatin-M1
   cerivastatin-M1 [cytosol] -> cerivastatin-M1 [extracellular space]

150. beta-glucuronidase reaction product export cerivastatin-M23
   cerivastatin-M23 [cytosol] -> cerivastatin-M23 [extracellular space]

151. Crotono-betaine ABC transport
   ATP [cytosol] + crotonobetaine [extracellular space] + H2O [cytosol] -> ADP [cytosol] + crotonobetaine [cytosol] + H+ [cytosol] + phosphate [cytosol]
   Genes: SAG0345_RS119105 and SAG0345_RS119100 and SAG0345_RS119105

152. transport of D-Glucuronate cerivastatin-M1-glucuronide
   cerivastatin-M1-glucuronide [extracellular space] -> cerivastatin-M1-glucuronide [cytosol]
   Genes: 1154936.3.335_58.peg or 1154936.3.336_58.peg

153. transport of D-Glucuronate cerivastatin-M23-glucuronide
   cerivastatin-M23-glucuronide [extracellular space] -> cerivastatin-M23-glucuronide [cytosol]
   Genes: 1154936.3.335_58.peg or 1154936.3.336_58.peg

154. L-cysteine transport via ABC system, EC 3.6.3.21
   ATP [cytosol] + L-cysteine [extracellular space] + H2O [cytosol] -> ADP [cytosol] + L-cysteine [cytosol] + H+ [cytosol] + phosphate [cytosol]
   Genes: 1154936.3.1321_19.peg or 1154936.3.156_20.peg or 1154936.3.157_19.peg

155. transport of D-Glucuronate Deaminated Amiodarone Glucuronide (M14)
   Deaminated Amiodarone Glucuronide (M14) [extracellular space] -> Deaminated Amiodarone Glucuronide (M14) [cytosol]
   Genes: 1154936.3.335_58.peg or 1154936.3.336_58.peg

156. beta-glucuronidase reaction product export Deaminated Amiodarone (M5)
   Deaminated Amiodarone (M5) [cytosol] -> Deaminated Amiodarone (M5) [extracellular space]

157. diacetyl transport out via proton antiport
   Diacetyl [cytosol] + H+ [extracellular space] -> Diacetyl [extracellular space] + H+ [cytosol]

158. M-diaminopimelic acid ABC transport
   meso-2,6-Diaminoheptanedioate [extracellular space] + ATP [cytosol] + H2O [cytosol] -> meso-2,6-Diaminoheptanedioate [cytosol] + ADP [cytosol] + H+ [cytosol] + phosphate [cytosol]

159. transport of D-Glucuronate Diclofenac Acyl Glucuronide
   Diclofenac Acyl Glucuronide [extracellular space] -> Diclofenac Acyl Glucuronide [cytosol]
   Genes: 1154936.3.335_58.peg or 1154936.3.336_58.peg